AGORA2 Escherichia coli KTE41: Reactions with no subsystem
Organism: Escherichia coli KTE41
38 reactions and 12 genes.

1. ATP synthase (four protons for one ATP), periplasmatic (ATPS4pp)
   ADP [cytosol] + 4 H+ [periplasm] + phosphate [cytosol] → ATP [cytosol] + H2O [cytosol] + 3 H+ [cytosol]

2. cytochrome oxidase bd (ubiquinol-8: 2 protons), periplasmatic (CYTBDpp)
   2 H+ [cytosol] + 0.5 O2 [cytosol] + Ubiquinol-8 [cytosol] → H2O [cytosol] + 2 H+ [periplasm] + Ubiquinone-8 [cytosol]

3. formate dehydrogenase (quinone-8: 2 protons), periplasmatic (FDH2pp)
   Formate [cytosol] + 3 H+ [cytosol] + Ubiquinone-8 [cytosol] → CO2 [cytosol] + 2 H+ [periplasm] + Ubiquinol-8 [cytosol]

4. FMNH2-dependent monooxygenase (FDMO), EC 1.14.14.5
   Reduced FMN + Isethionic acid + O2 → FMN + glycolaldehyde + H2O + H+ + Sulfite  (cytosol)
   Genes: WGC_RS15670

5. FMNH2-dependent monooxygenase (methanesulfonate) (FDMO2), EC 1.14.14.34, 1.14.14.5, 1.14.14.
   Reduced FMN + methanesulfonate + O2 → formaldehyde + FMN + H2O + H+ + Sulfite  (cytosol)
   Genes: WGC_RS15670

6. FMNH2-dependent monooxygenase (ethanesulfonate) (FDMO3)
   ethanesulfonate + Reduced FMN + O2 → Acetaldehyde + FMN + H2O + H+ + Sulfite  (cytosol)
   Genes: WGC_RS15670

7. FMNH2-dependent monooxygenase (butanesulfonate) (FDMO4), EC 1.14.14.5
   butanesulfonate + Reduced FMN + O2 → Butanal + FMN + H2O + H+ + Sulfite  (cytosol)
   Genes: WGC_RS15670

8. FMN-dependent monooxygenase (hexanesulfonate) (FDMO5)
   Reduced FMN + hexanesulfonate + O2 → FMN + H2O + H+ + hexanal + Sulfite  (cytosol)
   Genes: WGC_RS15670

9. FMNH2-dependent monooxygenase (sulfoacetate) (FDMO6)
   Reduced FMN + O2 + sulfoacetate → FMN + glyoxylate + H2O + H+ + Sulfite  (cytosol)
   Genes: WGC_RS15670

10. frdo (FRDO), EC 1.18.1.2
   Reduced ferredoxin + NADP+ → Oxidized ferredoxin + H+ + NADPH  (cytosol)
   Genes: WGC_RS00420

11. hydrogen:ferredoxin oxidoreductase (HYD4), EC 1.12.7.2
   Reduced ferredoxin → Oxidized ferredoxin + Hydrogen  (cytosol)

12. hydrogenase (ubiquinone-8: 2 protons), periplasmatic (HYD1pp)
   Hydrogen [cytosol] + 2 H+ [cytosol] + Ubiquinone-8 [cytosol] → 2 H+ [periplasm] + Ubiquinol-8 [cytosol]

13. Hydrogenase (menaquinone8: 2 protons), periplasmatic (HYD2pp)
   Hydrogen [cytosol] + 2 H+ [cytosol] + Menaquinone 8 [cytosol] → 2 H+ [periplasm] + Menaquinol 8 [cytosol]

14. Cytochrome oxidase, proton pump (Menaquinol), periplasmatic (CYOmqpp)
   4 H+ [cytosol] + Menaquinol 8 [cytosol] + 0.5 O2 [cytosol] → H2O [cytosol] + 4 H+ [periplasm] + Menaquinone 8 [cytosol]

15. NADH dehydrogenase (menaquinone-8 & 0 protons) (NADH10), EC 1.6.5.3
   H+ + Menaquinone 8 + NADH → Menaquinol 8 + NAD+  (cytosol)
   Genes: WGC_RS14825

16. cytochrome oxidase bd (menaquinol-8: 2 protons), periplasmatic (CYTBD2pp)
   2 H+ [cytosol] + Menaquinol 8 [cytosol] + 0.5 O2 [cytosol] → H2O [cytosol] + 2 H+ [periplasm] + Menaquinone 8 [cytosol]

17. bio1
   0.0079397 10-Formyltetrahydrofolate + 0.0079397 2-Demethylmenaquinone 8 + 0.0079397 5-Methyltetrahydrofolate + 0.0079397 acyl carrier protein + 0.0018061 Peptidoglycan polymer (n subunits) + 0.0079397 Adenosylcobalamin + 0.26756 L-alanine + 0.0079397 S-Adenosyl-L-methionine + 0.1934 L-arginine + 0.14833 L-asparagine + 0.14833 L-aspartate + 41.2914 ATP + 0.0079397 calcium(2+) + 0.0079397 Chloride + 0.0085871 cardiolipin (tetraoctadecanoyl, n-C18:0) + 0.0085871 cardiolipin (14-methyl-hexadecanoyl, anteiso-C17) + 0.0085871 cardiolipin (15-methyl-hexadecanoyl, iso-C17) + 0.0079397 CoA + 0.0079397 Co2+ + 0.025039 core oligosaccharide lipid A + 0.026124 CTP + 0.0079397 Cu2+ + 0.056954 L-cysteine + 0.01306 dATP + 0.013813 dCTP + 0.013813 dGTP + DNA replication + 0.02504 dTDP-L-rhamnose + 0.01306 dTTP + 0.0079397 FAD + 0.0079397 Fe2+ + 0.0079397 Fe3+ + 0.261 L-glutamine + 0.261 L-glutamate + 0.40933 Glycine + 0.0079397 Reduced glutathione + 0.042403 GTP + 41.257 H+ + 0.081948 L-histidine + 0.27043 L-isoleucine + 0.0079397 potassium + 0.02504 KDO(2)-lipid IV(A) with laurate + 0.34746 L-leucine + 0.3237 L-lysine + 0.1135 L-methionine + 0.0079397 magnesium + 0.0079397 Mn2+ + 0.0079397 Menaquinone 8 + 0.0079397 NAD+ + 0.0079397 NADP+ + 0.0085871 phosphatidylethanolamine (dioctadecanoyl, n-C18:0) + 0.0085871 Phosphatidylethanolamine (14-methyl-hexadecanoyl, anteiso-C17) + 0.0085871 Phosphatidylethanolamine (15-methyl-hexadecanoyl, iso-C17) + 0.0085871 Phosphatidylglycerol (dioctadecanoyl, n-C18:0) + 0.0085871 Phosphatidylglycerol (14-methyl-hexadecanoyl, anteiso-C17) + 0.0085871 Phosphatidylglycerol (15-methyl-hexadecanoyl, iso-C17) + 0.17619 L-phenylalanine + 0.0079397 Protoheme + 0.16103 L-proline + Protein biosynthesis + 0.0079397 Putrescine + 0.0079397 Pyridoxal 5-phosphate + 0.0079397 Ubiquinone-8 + 0.0079397 Riboflavin + RNA transcription + 0.21675 L-serine + 0.0079397 Siroheme + 0.0079397 sulfate + 0.0079397 Spermidine + 0.0079397 5,6,7,8-Tetrahydrofolate + 0.0079397 Thiamine diphosphate + 0.18684 L-threonine + 0.054496 L-tryptophan + 0.11104 L-tyrosine + 0.0018061 Undecaprenyl diphosphate + 0.028225 UTP + 0.30772 L-valine + 0.0079397 Zinc → 0.0072242 Peptidoglycan polymer (n-1 subunits) + 41.257 ADP + 0.0079397 apoprotein + Produced biomass + 0.0079397 Cobinamide + 0.0079397 5,6-Dimethylbenzimidazole + 45.354 H2O + 41.2491 phosphate + 0.18489 Diphosphate  (cytosol)

18. Dimethyl sulfoxide reductase (Menaquinol 8) (DMSOR1), EC 1.8.5.3
   Dimethyl sulfoxide + Menaquinol 8 → Dimethyl sulfide + H2O + Menaquinone 8  (cytosol)
   Genes: WGC_RS15880 and WGC_RS15875 and WGC_RS15870

19. Dimethyl sulfoxide reductase (Menaquinol), periplasmatic (DMSORmqpp)
   Dimethyl sulfoxide [periplasm] + Menaquinol 8 [cytosol] → Dimethyl sulfide [periplasm] + H2O [periplasm] + Menaquinone 8 [cytosol]

20. Ammonia-forming cytochrome c nitrite reductase, periplasmic (Menaquinol), periplasmatic (NO2rPmqpp)
   2 H+ [periplasm] + 3 Menaquinol 8 [cytosol] + Nitrite [periplasm] → 2 H2O [periplasm] + 3 Menaquinone 8 [cytosol] + Ammonium [periplasm]

21. Nitrate reductase (Menaquinol-8), periplasmatic (NO3R2pp)
   2 H+ [cytosol] + Menaquinol 8 [cytosol] + Nitrate [cytosol] → H2O [cytosol] + 2 H+ [periplasm] + Menaquinone 8 [cytosol] + Nitrite [cytosol]

22. nitrite Reductase (NADH) (NTRIR2x), EC 1.7.1.15
   5 H+ + 3 NADH + Nitrite → 2 H2O + 3 NAD+ + Ammonium  (cytosol)
   Genes: 1169358.3.4239_51.peg

23. Nitrite reductase (NADP) (NTRIR2y), EC 1.7.1.4
   5 H+ + 3 NADPH + Nitrite → 2 H2O + 3 NADP+ + Ammonium  (cytosol)
   Genes: 1169358.3.4239_51.peg

24. Cytochrome c nitrite reductase (NTRIR5), EC 1.7.2.2
   6 Ferricytochrome c + 2 H2O + Ammonium ⇌ 6 Ferrocytochrome C + 8 H+ + Nitrite  (cytosol)
   Genes: WGC_RS22455

25. Respiratory nitrate reductase, periplasmic (Menaquinol), periplasmatic (NO3rPmqpp)
   Menaquinol 8 [cytosol] + Nitrate [periplasm] → H2O [periplasm] + Menaquinone 8 [cytosol] + Nitrite [periplasm]

26. Ammonia-forming cytochrome c nitrite reductase, periplasmic (Ubiquinol), periplasmatic (NO2rPuqpp)
   2 H+ [periplasm] + Nitrite [periplasm] + 3 Ubiquinol-8 [cytosol] → 2 H2O [periplasm] + Ammonium [periplasm] + 3 Ubiquinone-8 [cytosol]

27. Trimethylamine N-oxide reductase (menaquinol 8) (TMAOR1), EC 1.6.6.9
   H+ + Menaquinol 8 + Trimethylamine N-oxide → H2O + Menaquinone 8 + trimethylamine  (cytosol)
   Genes: WGC_RS15880 and WGC_RS15875 and WGC_RS15870

28. Trimethylamine N-oxide reductase menaquinol 8 (extracellular) irreversible, periplasmatic (TMAOR1epp)
   H+ [periplasm] + Menaquinol 8 [cytosol] + Trimethylamine N-oxide [periplasm] → H2O [periplasm] + Menaquinone 8 [cytosol] + trimethylamine [periplasm]

29. Trimethylamine N-oxide reductase demethylmenaquinol 8 (extracellular), periplasmatic (TMAOR2epp)
   2-Demethylmenaquinol 8 [cytosol] + H+ [periplasm] + Trimethylamine N-oxide [periplasm] ⇌ 2-Demethylmenaquinone 8 [cytosol] + H2O [periplasm] + trimethylamine [periplasm]

30. Hydrogenase (Demethylmenaquinone-8: 2 protons) (HYD3), EC 1.12.99.6
   2-Demethylmenaquinone 8 + Hydrogen → 2-Demethylmenaquinol 8  (cytosol)
   Genes: (WGC_RS15480 or WGC_RS05495) and (WGC_RS05480 or WGC_RS15485)

31. Dimethyl sulfoxide reductase (Demethylmenaquinol 8) (DMSOR2), EC 1.8.5.3
   2-Demethylmenaquinol 8 + Dimethyl sulfoxide → 2-Demethylmenaquinone 8 + Dimethyl sulfide + H2O  (cytosol)
   Genes: WGC_RS15870 and WGC_RS15875 and WGC_RS15880

32. NADH dehydrogenase (demethylmenaquinone-8 & 0 protons) (NADH9), EC 1.6.5.3
   2-Demethylmenaquinone 8 + H+ + NADH → 2-Demethylmenaquinol 8 + NAD+  (cytosol)
   Genes: WGC_RS14825

33. Dimethyl sulfoxide reductase (2-demethylmenaquinone), periplasmatic (DMSORdmqpp)
   2-Demethylmenaquinol 8 [cytosol] + Dimethyl sulfoxide [periplasm] → 2-Demethylmenaquinone 8 [cytosol] + Dimethyl sulfide [periplasm] + H2O [periplasm]

34. Trimethylamine N-oxide reductase (demethylmenaquinol 8) (TMAOR2), EC 1.6.6.9
   2-Demethylmenaquinol 8 + H+ + Trimethylamine N-oxide → 2-Demethylmenaquinone 8 + H2O + trimethylamine  (cytosol)
   Genes: WGC_RS15880 and WGC_RS15870 and WGC_RS15875

35. NADH dehydrogenase (ubiquinone-8 ) (NADH5), EC 1.6.5.3
   H+ + NADH + Ubiquinone-8 → NAD+ + Ubiquinol-8  (cytosol)
   Genes: WGC_RS14825

36. NADH dehydrogenase (ubiquinone-8 & 3.5 protons), periplasmatic (NADH6pp)
   4.5 H+ [cytosol] + NADH [cytosol] + Ubiquinone-8 [cytosol] → 3.5 H+ [periplasm] + NAD+ [cytosol] + Ubiquinol-8 [cytosol]

37. Nitrate reductase (Ubiquinol-8), periplasmatic (NO3R1pp)
   2 H+ [cytosol] + Nitrate [cytosol] + Ubiquinol-8 [cytosol] → H2O [cytosol] + 2 H+ [periplasm] + Nitrite [cytosol] + Ubiquinone-8 [cytosol]

38. Respiratory nitrate reductase, periplasmic (Ubiquinol), periplasmatic (NO3rPuqpp)
   Nitrate [periplasm] + Ubiquinol-8 [cytosol] → H2O [periplasm] + Nitrite [periplasm] + Ubiquinone-8 [cytosol]